A KEGG organism pathway
Organism: Coraliomargarita akajimensis (Prokaryotes > Bacteria > Verrucomicrobiota > Coraliomargarita) (part 3 of 5)
The steps and any description are KEGG's general ones. This genome's genes are matched to them by orthology.

[Reaction sequence 40 (genes listed for only part of it)]
9. Enoylpimeloyl-[acp] methyl ester <=> Pimeloyl-[acyl-carrier protein] methyl ester. Enoylpimeloyl-[acp] methyl ester + NADPH + H+ <=> Pimeloyl-[acyl-carrier protein] methyl ester + NADP+ (R10122, EC 1.3.1.10). Catalysed by enoyl-[acyl-carrier protein] reductase I: Caka_1902.
10. Pimeloyl-[acyl-carrier protein] methyl ester <=> Pimeloyl-[acyl-carrier protein]. Reaction R09725. No gene is listed for this step.

[Reaction sequence 41 (genes listed for only part of it)]
1. GTP <=> 2,5-Diamino-6-(5-phospho-D-ribosylamino)pyrimidin-4(3H)-one. GTP + 4 H2O <=> Formate + 2,5-Diamino-6-(5-phospho-D-ribosylamino)pyrimidin-4(3H)-one + 2 Orthophosphate (R00425, EC 3.5.4.25). Catalysed by 3,4-dihydroxy 2-butanone 4-phosphate synthase / GTP cyclohydrolase II: Caka_0946.
2. 2,5-Diamino-6-(5-phospho-D-ribosylamino)pyrimidin-4(3H)-one <=> 5-Amino-6-(5'-phosphoribosylamino)uracil. 2,5-Diamino-6-(5-phospho-D-ribosylamino)pyrimidin-4(3H)-one + H2O <=> 5-Amino-6-(5'-phosphoribosylamino)uracil + Ammonia (R03459, EC 3.5.4.26). Catalysed by diaminohydroxyphosphoribosylaminopyrimidine deaminase / 5-amino-6-(5-phosphoribosylamino)uracil reductase: Caka_1044.
3. 5-Amino-6-(5'-phosphoribosylamino)uracil <=> 5-Amino-6-(5'-phospho-D-ribitylamino)uracil. 5-Amino-6-(5'-phospho-D-ribitylamino)uracil + NADP+ <=> 5-Amino-6-(5'-phosphoribosylamino)uracil + NADPH + H+ (R03458, EC 1.1.1.193). Catalysed by diaminohydroxyphosphoribosylaminopyrimidine deaminase / 5-amino-6-(5-phosphoribosylamino)uracil reductase: Caka_1044.
4. 5-Amino-6-(5'-phospho-D-ribitylamino)uracil <=> 5-Amino-6-(1-D-ribitylamino)uracil. Reaction R07280. No gene is listed for this step.
5. New starting compound: D-Ribulose 5-phosphate <=> L-3,4-Dihydroxybutan-2-one 4-phosphate. D-Ribulose 5-phosphate <=> L-3,4-Dihydroxybutan-2-one 4-phosphate + Formate (R07281, EC 4.1.99.12). Catalysed by 3,4-dihydroxy 2-butanone 4-phosphate synthase / GTP cyclohydrolase II: Caka_0946.
6. 5-Amino-6-(1-D-ribitylamino)uracil + L-3,4-Dihydroxybutan-2-one 4-phosphate <=> 6,7-Dimethyl-8-(D-ribityl)lumazine. 5-Amino-6-(1-D-ribitylamino)uracil + L-3,4-Dihydroxybutan-2-one 4-phosphate <=> 6,7-Dimethyl-8-(D-ribityl)lumazine + 2 H2O + Orthophosphate (R04457, EC 2.5.1.78). Catalysed by 6,7-dimethyl-8-ribityllumazine synthase: Caka_1575.
7. 6,7-Dimethyl-8-(D-ribityl)lumazine <=> Riboflavin. 2 6,7-Dimethyl-8-(D-ribityl)lumazine <=> Riboflavin + 5-Amino-6-(1-D-ribitylamino)uracil (R00066, EC 2.5.1.9). Catalysed by riboflavin synthase: Caka_1769.
8. Riboflavin <=> FMN. ATP + Riboflavin <=> ADP + FMN (R00549, EC 2.7.1.26). Catalysed by riboflavin kinase / FMN adenylyltransferase: Caka_1791.
9. FMN <=> FAD. ATP + FMN <=> Diphosphate + FAD (R00161, EC 2.7.7.2). Catalysed by riboflavin kinase / FMN adenylyltransferase: Caka_1791.

[Reaction sequence 42 (genes listed for only part of it)]
1. Oxaloacetate <=> Phosphoenolpyruvate. GTP + Oxaloacetate <=> GDP + Phosphoenolpyruvate + CO2 (R00431, EC 4.1.1.32). Catalysed by phosphoenolpyruvate carboxykinase (GTP): Caka_0740. Alternatively: ITP + Oxaloacetate <=> IDP + Phosphoenolpyruvate + CO2 (R00726, EC 4.1.1.32). Catalysed by phosphoenolpyruvate carboxykinase (GTP): Caka_0740.
2. Phosphoenolpyruvate <=> 2-Phospho-D-glycerate. Reaction R00658 (Caka_2503), as in step 9 of reaction sequence 8.
3. 2-Phospho-D-glycerate <=> 3-Phospho-D-glycerate. Reaction R01518 (Caka_0908), as in step 8 of reaction sequence 8.
4. 3-Phospho-D-glycerate <=> 3-Phospho-D-glyceroyl phosphate. Reaction R01512 (Caka_2992), as in step 7 of reaction sequence 8.
5. 3-Phospho-D-glyceroyl phosphate <=> D-Glyceraldehyde 3-phosphate. Reaction R01061 (Caka_2991), as in step 6 of reaction sequence 8.
6. D-Glyceraldehyde 3-phosphate <=> Glycerone phosphate. Reaction R01015 (Caka_2993), as in step 5 of reaction sequence 8.
7. Glycerone phosphate + D-Glyceraldehyde 3-phosphate <=> D-Fructose 1,6-bisphosphate. Reaction R01068 (Caka_2961), as in step 4 of reaction sequence 8.
8. D-Fructose 1,6-bisphosphate <=> D-Fructose 6-phosphate. Reaction R00762. No gene is listed for this step.

[Reaction sequence 43 (genes listed for only part of it)]
1. Chorismate <=> Isochorismate (R01717, EC 5.4.4.2). Catalysed by menaquinone-specific isochorismate synthase: Caka_0686.
2. Isochorismate <=> 2-Succinyl-5-enolpyruvyl-6-hydroxy-3-cyclohexene-1-carboxylate. Isochorismate + 2-Oxoglutarate <=> 2-Succinyl-5-enolpyruvyl-6-hydroxy-3-cyclohexene-1-carboxylate + CO2 (R08165, EC 2.2.1.9). Catalysed by 2-succinyl-5-enolpyruvyl-6-hydroxy-3-cyclohexene-1-carboxylate synthase: Caka_0852.
3. 2-Succinyl-5-enolpyruvyl-6-hydroxy-3-cyclohexene-1-carboxylate <=> (1R,6R)-6-Hydroxy-2-succinylcyclohexa-2,4-diene-1-carboxylate. 2-Succinyl-5-enolpyruvyl-6-hydroxy-3-cyclohexene-1-carboxylate <=> (1R,6R)-6-Hydroxy-2-succinylcyclohexa-2,4-diene-1-carboxylate + Pyruvate (R08166, EC 4.2.99.20). Catalysed by 2-succinyl-6-hydroxy-2,4-cyclohexadiene-1-carboxylate synthase: Caka_1141.
4. (1R,6R)-6-Hydroxy-2-succinylcyclohexa-2,4-diene-1-carboxylate <=> 2-Succinylbenzoate. 2-Succinylbenzoate + H2O <=> (1R,6R)-6-Hydroxy-2-succinylcyclohexa-2,4-diene-1-carboxylate (R04031, EC 4.2.1.113). Catalysed by o-succinylbenzoate synthase: Caka_1875.
5. 2-Succinylbenzoate <=> 2-Succinylbenzoyl-CoA. ATP + 2-Succinylbenzoate + CoA <=> AMP + Diphosphate + 2-Succinylbenzoyl-CoA (R04030, EC 6.2.1.26). Catalysed by o-succinylbenzoate---CoA ligase: Caka_1874.
6. 2-Succinylbenzoyl-CoA <=> 1,4-Dihydroxy-2-naphthoyl-CoA. 2-Succinylbenzoyl-CoA <=> 1,4-Dihydroxy-2-naphthoyl-CoA + H2O (R07263, EC 4.1.3.36). Catalysed by naphthoate synthase: Caka_0851.
7. 1,4-Dihydroxy-2-naphthoyl-CoA <=> 1,4-Dihydroxy-2-naphthoate. Reaction R07262. No gene is listed for this step.
8. 1,4-Dihydroxy-2-naphthoate + all-trans-Polyprenyl diphosphate <=> Demethylmenaquinol. all-trans-Polyprenyl diphosphate + 1,4-Dihydroxy-2-naphthoate <=> Demethylmenaquinol + Diphosphate + CO2 (R10757, EC 2.5.1.74). Catalysed by 1,4-dihydroxy-2-naphthoate polyprenyltransferase: Caka_1839.
9. Demethylmenaquinol <=> Menaquinol. Demethylmenaquinol + S-Adenosyl-L-methionine <=> Menaquinol + S-Adenosyl-L-homocysteine (R09736, EC 2.1.1.163). Catalysed by demethylmenaquinone methyltransferase / 2-methoxy-6-polyprenyl-1,4-benzoquinol methylase: Caka_0005.

[Reaction sequence 44 (genes listed for only part of it)]
1. D-Glyceraldehyde 3-phosphate + Pyruvate <=> 1-Deoxy-D-xylulose 5-phosphate. Pyruvate + D-Glyceraldehyde 3-phosphate <=> 1-Deoxy-D-xylulose 5-phosphate + CO2 (R05636, EC 2.2.1.7). Catalysed by 1-deoxy-D-xylulose-5-phosphate synthase: Caka_1052.
2. 1-Deoxy-D-xylulose 5-phosphate <=> 2-C-Methyl-D-erythritol 4-phosphate. 2-C-Methyl-D-erythritol 4-phosphate + NADP+ <=> 1-Deoxy-D-xylulose 5-phosphate + NADPH + H+ (R05688, EC 1.1.1.267). Catalysed by 1-deoxy-D-xylulose-5-phosphate reductoisomerase: Caka_3000.
3. 2-C-Methyl-D-erythritol 4-phosphate <=> 4-(Cytidine 5'-diphospho)-2-C-methyl-D-erythritol. 2-C-Methyl-D-erythritol 4-phosphate + CTP <=> 4-(Cytidine 5'-diphospho)-2-C-methyl-D-erythritol + Diphosphate (R05633, EC 2.7.7.60). Catalysed by 2-C-methyl-D-erythritol 4-phosphate cytidylyltransferase: Caka_0435.
4. 4-(Cytidine 5'-diphospho)-2-C-methyl-D-erythritol <=> 2-Phospho-4-(cytidine 5'-diphospho)-2-C-methyl-D-erythritol. 4-(Cytidine 5'-diphospho)-2-C-methyl-D-erythritol + ATP <=> 2-Phospho-4-(cytidine 5'-diphospho)-2-C-methyl-D-erythritol + ADP (R05634, EC 2.7.1.148). Catalysed by 4-diphosphocytidyl-2-C-methyl-D-erythritol kinase: Caka_0437.
5. 2-Phospho-4-(cytidine 5'-diphospho)-2-C-methyl-D-erythritol <=> 2-C-Methyl-D-erythritol 2,4-cyclodiphosphate. 2-Phospho-4-(cytidine 5'-diphospho)-2-C-methyl-D-erythritol <=> 2-C-Methyl-D-erythritol 2,4-cyclodiphosphate + CMP (R05637, EC 4.6.1.12). Catalysed by 2-C-methyl-D-erythritol 2,4-cyclodiphosphate synthase: Caka_1646.
6. 2-C-Methyl-D-erythritol 2,4-cyclodiphosphate <=> 1-Hydroxy-2-methyl-2-butenyl 4-diphosphate. 2-C-Methyl-D-erythritol 2,4-cyclodiphosphate + 2 Reduced ferredoxin <=> 1-Hydroxy-2-methyl-2-butenyl 4-diphosphate + H2O + 2 Oxidized ferredoxin (R08689, EC 1.17.7.1). Catalysed by (E)-4-hydroxy-3-methylbut-2-enyl-diphosphate synthase: Caka_2998. Alternatively: 1-Hydroxy-2-methyl-2-butenyl 4-diphosphate + H2O + Oxidized flavodoxin <=> 2-C-Methyl-D-erythritol 2,4-cyclodiphosphate + Reduced flavodoxin (R10859, EC 1.17.7.3). Catalysed by (E)-4-hydroxy-3-methylbut-2-enyl-diphosphate synthase: Caka_2998.
7. 1-Hydroxy-2-methyl-2-butenyl 4-diphosphate <=> Isopentenyl diphosphate. 1-Hydroxy-2-methyl-2-butenyl 4-diphosphate + 2 Reduced ferredoxin + 2 H+ <=> Isopentenyl diphosphate + 2 Oxidized ferredoxin + H2O (R05884, EC 1.17.7.4). Catalysed by 4-hydroxy-3-methylbut-2-en-1-yl diphosphate reductase: Caka_2086.
8. Isopentenyl diphosphate <=> Dimethylallyl diphosphate. Reaction R01123. No gene is listed for this step.

[Reaction sequence 45 (genes listed for only part of it)]
1. L-Glutamyl-tRNA(Glu) <=> (S)-4-Amino-5-oxopentanoate. Reaction R04109 (Caka_2415), as in step 2 of reaction sequence 7.
2. (S)-4-Amino-5-oxopentanoate <=> 5-Aminolevulinate. Reaction R02272 (Caka_2914), as in step 3 of reaction sequence 7.
3. 5-Aminolevulinate <=> Porphobilinogen. Reaction R00036 (Caka_1540), as in step 4 of reaction sequence 7.
4. Porphobilinogen <=> Hydroxymethylbilane. Reaction R00084 (Caka_1138), as in step 5 of reaction sequence 7.
5. Hydroxymethylbilane <=> Uroporphyrinogen III. Reaction R03165 (Caka_1139), as in step 6 of reaction sequence 7.
6. Uroporphyrinogen III <=> Coproporphyrinogen III. Reaction R03197 (Caka_0261, Caka_0351, Caka_0353), as in step 7 of reaction sequence 7.
7. Coproporphyrinogen III <=> Coproporphyrin III. Coproporphyrinogen III + 3 Oxygen <=> Coproporphyrin III + 3 Hydrogen peroxide (R04178, EC 1.3.3.15). Catalysed by protoporphyrinogen/coproporphyrinogen III oxidase: Caka_0260.
8. Coproporphyrin III <=> Fe-coproporphyrin III. Fe-coproporphyrin III + 2 H+ <=> Coproporphyrin III + Fe2+ (R11329, EC 4.99.1.9). Catalysed by protoporphyrin/coproporphyrin ferrochelatase: Caka_2417.
9. Fe-coproporphyrin III <=> Heme. Reaction R11522. No gene is listed for this step.

[Reaction sequence 46]
1. L-Glutamine <=> Carbamoyl phosphate. 2 ATP + L-Glutamine + HCO3- + H2O <=> 2 ADP + Orthophosphate + L-Glutamate + Carbamoyl phosphate (R00575, EC 6.3.5.5). Catalysed by carbamoyl-phosphate synthase large subunit: Caka_2506; carbamoyl-phosphate synthase small subunit: Caka_1978.
2. Carbamoyl phosphate <=> N-Carbamoyl-L-aspartate. Carbamoyl phosphate + L-Aspartate <=> Orthophosphate + N-Carbamoyl-L-aspartate (R01397, EC 2.1.3.2). Catalysed by aspartate carbamoyltransferase catalytic subunit: Caka_0748.
3. N-Carbamoyl-L-aspartate <=> (S)-Dihydroorotate. (S)-Dihydroorotate + H2O <=> N-Carbamoyl-L-aspartate (R01993, EC 3.5.2.3). Catalysed by dihydroorotase: Caka_0749, Caka_3037.
4. (S)-Dihydroorotate <=> Orotate. (S)-Dihydroorotate + Fumarate <=> Orotate + Succinate (R01867, EC 1.3.98.1). Catalysed by dihydroorotate dehydrogenase (fumarate): Caka_1151. Alternatively: (S)-Dihydroorotate + Quinone <=> Orotate + Hydroquinone (R01868, EC 1.3.5.2). Catalysed by dihydroorotate dehydrogenase: Caka_1472.
5. Orotate + 5-Phospho-alpha-D-ribose 1-diphosphate <=> Orotidine 5'-phosphate. Orotidine 5'-phosphate + Diphosphate <=> Orotate + 5-Phospho-alpha-D-ribose 1-diphosphate (R01870, EC 2.4.2.10). Catalysed by orotate phosphoribosyltransferase: Caka_2390.
6. Orotidine 5'-phosphate <=> UMP. Orotidine 5'-phosphate <=> UMP + CO2 (R00965, EC 4.1.1.23). Catalysed by orotidine-5'-phosphate decarboxylase: Caka_0436.

[Reaction sequence 47 (genes listed for only part of it)]
1. Phosphoenolpyruvate + D-Erythrose 4-phosphate <=> 2-Dehydro-3-deoxy-D-arabino-heptonate 7-phosphate. Phosphoenolpyruvate + D-Erythrose 4-phosphate + H2O <=> 2-Dehydro-3-deoxy-D-arabino-heptonate 7-phosphate + Orthophosphate (R01826, EC 2.5.1.54). Catalysed by 3-deoxy-7-phosphoheptulonate synthase: Caka_2518, Caka_2806.
2. 2-Dehydro-3-deoxy-D-arabino-heptonate 7-phosphate <=> 3-Dehydroquinate. 2-Dehydro-3-deoxy-D-arabino-heptonate 7-phosphate <=> 3-Dehydroquinate + Orthophosphate (R03083, EC 4.2.3.4). Catalysed by 3-dehydroquinate synthase: Caka_1578.
3. 3-Dehydroquinate <=> 3-Dehydroshikimate. 3-Dehydroquinate <=> 3-Dehydroshikimate + H2O (R03084, EC 4.2.1.10). Catalysed by 3-dehydroquinate dehydratase II: Caka_2341.
4. 3-Dehydroshikimate <=> Shikimate. Reaction R02413. No gene is listed for this step.
5. Shikimate <=> Shikimate 3-phosphate. ATP + Shikimate <=> ADP + Shikimate 3-phosphate (R02412, EC 2.7.1.71). Catalysed by shikimate kinase: Caka_0731.
6. Shikimate 3-phosphate <=> 5-O-(1-Carboxyvinyl)-3-phosphoshikimate. Phosphoenolpyruvate + Shikimate 3-phosphate <=> Orthophosphate + 5-O-(1-Carboxyvinyl)-3-phosphoshikimate (R03460, EC 2.5.1.19). Catalysed by 3-phosphoshikimate 1-carboxyvinyltransferase: Caka_2286.
7. 5-O-(1-Carboxyvinyl)-3-phosphoshikimate <=> Chorismate. 5-O-(1-Carboxyvinyl)-3-phosphoshikimate <=> Chorismate + Orthophosphate (R01714, EC 4.2.3.5). Catalysed by chorismate synthase: Caka_0746.

[Reaction sequence 48 (genes listed for only part of it)]
1. Sulfur-carrier protein <=> Adenylyl-[sulfur-carrier protein]. Reaction R07459. No gene is listed for this step.
2. Adenylyl-[sulfur-carrier protein] <=> Thiocarboxy-[sulfur-carrier protein]. Reaction R07461. No gene is listed for this step.
3. New starting compound: L-Tyrosine <=> Iminoglycine. L-Tyrosine + S-Adenosyl-L-methionine + Reduced acceptor <=> Iminoglycine + 4-Cresol + 5'-Deoxyadenosine + L-Methionine + Acceptor (R10246, EC 4.1.99.19). Catalysed by 2-iminoacetate synthase: Caka_2698.
4. 1-Deoxy-D-xylulose 5-phosphate + Iminoglycine + Thiocarboxy-[sulfur-carrier protein] <=> 2-[(2R,5Z)-2-Carboxy-4-methylthiazol-5(2H)-ylidene]ethyl phosphate. 1-Deoxy-D-xylulose 5-phosphate + Iminoglycine + Thiocarboxy-[sulfur-carrier protein] <=> 2-[(2R,5Z)-2-Carboxy-4-methylthiazol-5(2H)-ylidene]ethyl phosphate + Sulfur-carrier protein + 2 H2O (R10247, EC 2.8.1.10). Catalysed by thiazole synthase: Caka_2696.
5. 2-[(2R,5Z)-2-Carboxy-4-methylthiazol-5(2H)-ylidene]ethyl phosphate <=> 2-(2-Carboxy-4-methylthiazol-5-yl)ethyl phosphate. Reaction R09977. No gene is listed for this step.
6. New starting compound: Aminoimidazole ribotide <=> 4-Amino-2-methyl-5-(phosphooxymethyl)pyrimidine. Aminoimidazole ribotide + S-Adenosyl-L-methionine <=> 4-Amino-2-methyl-5-(phosphooxymethyl)pyrimidine + 5'-Deoxyadenosine + L-Methionine + Formate + CO (R03472, EC 4.1.99.17). Catalysed by phosphomethylpyrimidine synthase: Caka_2692.
7. 4-Amino-2-methyl-5-(phosphooxymethyl)pyrimidine <=> 4-Amino-5-hydroxymethyl-2-methylpyrimidine diphosphate. ATP + 4-Amino-2-methyl-5-(phosphooxymethyl)pyrimidine <=> ADP + 4-Amino-5-hydroxymethyl-2-methylpyrimidine diphosphate (R04509, EC 2.7.4.7). Catalysed by hydroxymethylpyrimidine/phosphomethylpyrimidine kinase: Caka_2700.
8. 4-Amino-5-hydroxymethyl-2-methylpyrimidine diphosphate + 2-(2-Carboxy-4-methylthiazol-5-yl)ethyl phosphate <=> Thiamin monophosphate. 4-Amino-5-hydroxymethyl-2-methylpyrimidine diphosphate + 2-(2-Carboxy-4-methylthiazol-5-yl)ethyl phosphate <=> Thiamin monophosphate + Diphosphate + CO2 (R10712, EC 2.5.1.3). Catalysed by thiamine-phosphate pyrophosphorylase: Caka_2694, Caka_2695.
9. Thiamin monophosphate <=> Thiamin diphosphate. ATP + Thiamin monophosphate <=> ADP + Thiamin diphosphate (R00617, EC 2.7.4.16). Catalysed by thiamine-monophosphate kinase: Caka_1625.

[Reaction sequence 49 (genes listed for only part of it)]
1. D-Erythrose 4-phosphate <=> 4-Phospho-D-erythronate. Reaction R01825. No gene is listed for this step.
2. 4-Phospho-D-erythronate <=> 2-Oxo-3-hydroxy-4-phosphobutanoate. Reaction R04210. No gene is listed for this step.
3. 2-Oxo-3-hydroxy-4-phosphobutanoate <=> O-Phospho-4-hydroxy-L-threonine. O-Phospho-4-hydroxy-L-threonine + 2-Oxoglutarate <=> 2-Oxo-3-hydroxy-4-phosphobutanoate + L-Glutamate (R05085, EC 2.6.1.52). Catalysed by phosphoserine aminotransferase: Caka_0904.
4. O-Phospho-4-hydroxy-L-threonine <=> 2-Amino-3-oxo-4-phosphonooxybutyrate. O-Phospho-4-hydroxy-L-threonine + NAD+ <=> 2-Amino-3-oxo-4-phosphonooxybutyrate + NADH + H+ (R05681, EC 1.1.1.262). Catalysed by 4-hydroxythreonine-4-phosphate dehydrogenase: Caka_0863.
5. 2-Amino-3-oxo-4-phosphonooxybutyrate <=> 3-Amino-2-oxopropyl phosphate. 2-Amino-3-oxo-4-phosphonooxybutyrate <=> 3-Amino-2-oxopropyl phosphate + CO2 (R07406, EC 1.1.1.262). Catalysed by 4-hydroxythreonine-4-phosphate dehydrogenase: Caka_0863.
6. 3-Amino-2-oxopropyl phosphate <=> Pyridoxine phosphate. 3-Amino-2-oxopropyl phosphate + 1-Deoxy-D-xylulose 5-phosphate <=> Pyridoxine phosphate + Orthophosphate + 2 H2O (R05838, EC 2.6.99.2). Catalysed by pyridoxine 5-phosphate synthase: Caka_1834.
7. Pyridoxine phosphate <=> Pyridoxal phosphate. Pyridoxine phosphate + Oxygen <=> Hydrogen peroxide + Pyridoxal phosphate (R00278, EC 1.4.3.5). Catalysed by pyridoxamine 5'-phosphate oxidase: Caka_1812.

[Reaction sequence 50]
1. D-Galacturonate <=> D-Tagaturonate (R01983, EC 5.3.1.12). Catalysed by glucuronate isomerase: Caka_2860.
2. D-Tagaturonate <=> D-Altronate. D-Altronate + NAD+ <=> D-Tagaturonate + NADH + H+ (R02555, EC 1.1.1.58). Catalysed by tagaturonate reductase: Caka_0717.
3. D-Altronate <=> 2-Dehydro-3-deoxy-D-gluconate. D-Altronate <=> 2-Dehydro-3-deoxy-D-gluconate + H2O (R01540, EC 4.2.1.7). Catalysed by altronate dehydratase large subunit: Caka_0518.
4. 2-Dehydro-3-deoxy-D-gluconate <=> 2-Dehydro-3-deoxy-6-phospho-D-gluconate. ATP + 2-Dehydro-3-deoxy-D-gluconate <=> ADP + 2-Dehydro-3-deoxy-6-phospho-D-gluconate (R01541, EC 2.7.1.45). Catalysed by 2-dehydro-3-deoxygluconokinase: Caka_0109, Caka_1121.
5. 2-Dehydro-3-deoxy-6-phospho-D-gluconate <=> Pyruvate + D-Glyceraldehyde 3-phosphate. 2-Dehydro-3-deoxy-6-phospho-D-gluconate <=> D-Glyceraldehyde 3-phosphate + Pyruvate (R05605, EC 4.1.2.14). Catalysed by 2-dehydro-3-deoxyphosphogluconate aldolase / (4S)-4-hydroxy-2-oxoglutarate aldolase: Caka_0108, Caka_1122.

[Reaction sequence 51 (genes listed for only part of it)]
1. UDP <=> dUDP. Reaction R02018 (Caka_0983, Caka_1478, Caka_1479), as in step 7 of reaction sequence 11.
2. dUDP <=> dUTP. Reaction R02331 (Caka_1647), as in step 8 of reaction sequence 11.
3. dUTP <=> dUMP. Reaction R02100. No gene is listed for this step.
4. dUMP <=> dTMP. dUMP + 5,10-Methylenetetrahydrofolate <=> Dihydrofolate + dTMP (R02101, EC 2.1.1.45). Catalysed by thymidylate synthase: Caka_1327.
5. dTMP <=> dTDP. ATP + dTMP <=> ADP + dTDP (R02094, EC 2.7.4.9). Catalysed by dTMP kinase: Caka_2761.
6. dTDP <=> dTTP. ATP + dTDP <=> ADP + dTTP (R02093, EC 2.7.4.6). Catalysed by nucleoside-diphosphate kinase: Caka_1647.

[Reaction sequence 52 (genes listed for only part of it)]
1. D-Glucuronate <=> D-Fructuronate (R01482, EC 5.3.1.12). Catalysed by glucuronate isomerase: Caka_2860.
2. D-Fructuronate <=> D-Mannonate. Reaction R02454. No gene is listed for this step.
3. D-Mannonate <=> 2-Dehydro-3-deoxy-D-gluconate. D-Mannonate <=> 2-Dehydro-3-deoxy-D-gluconate + H2O (R05606, EC 4.2.1.8). Catalysed by mannonate dehydratase: Caka_0457, Caka_2776.
4. 2-Dehydro-3-deoxy-D-gluconate <=> 2-Dehydro-3-deoxy-6-phospho-D-gluconate. Reaction R01541 (Caka_0109, Caka_1121), as in step 4 of reaction sequence 50.
5. 2-Dehydro-3-deoxy-6-phospho-D-gluconate <=> Pyruvate + D-Glyceraldehyde 3-phosphate. Reaction R05605 (Caka_0108, Caka_1122), as in step 5 of reaction sequence 50.

[Reaction sequence 53 (genes listed for only part of it)]
1. Pimeloyl-[acyl-carrier protein] <=> 8-Amino-7-oxononanoate. Pimeloyl-[acyl-carrier protein] + L-Alanine <=> 8-Amino-7-oxononanoate + Acyl-carrier protein + CO2 (R10124, EC 2.3.1.47). Catalysed by 8-amino-7-oxononanoate synthase: Caka_0766.
2. New starting compound: Pimeloyl-CoA <=> 8-Amino-7-oxononanoate. Pimeloyl-CoA + L-Alanine <=> 8-Amino-7-oxononanoate + CoA + CO2 (R03210, EC 2.3.1.47). Catalysed by 8-amino-7-oxononanoate synthase: Caka_0766.
3. 8-Amino-7-oxononanoate <=> 7,8-Diaminononanoate. S-Adenosyl-L-methionine + 8-Amino-7-oxononanoate <=> S-Adenosyl-4-methylthio-2-oxobutanoate + 7,8-Diaminononanoate (R03231, EC 2.6.1.62). Catalysed by adenosylmethionine---8-amino-7-oxononanoate aminotransferase: Caka_0764.
4. 7,8-Diaminononanoate <=> Dethiobiotin. Reaction R03182. No gene is listed for this step.
5. Dethiobiotin <=> Biotin. Dethiobiotin + Sulfur donor + 2 S-Adenosyl-L-methionine + 2 e- + 2 H+ <=> Biotin + 2 L-Methionine + 2 5'-Deoxyadenosine (R01078, EC 2.8.1.6). Catalysed by biotin synthase: Caka_0765.

[Reaction sequence 54 (genes listed for only part of it)]
1. GTP <=> (8S)-3',8-Cyclo-7,8-dihydroguanosine 5'-triphosphate. GTP + S-Adenosyl-L-methionine + Reduced acceptor <=> (8S)-3',8-Cyclo-7,8-dihydroguanosine 5'-triphosphate + 5'-Deoxyadenosine + L-Methionine + Acceptor (R09394, EC 4.1.99.22). Catalysed by GTP 3',8-cyclase: Caka_0337.
2. (8S)-3',8-Cyclo-7,8-dihydroguanosine 5'-triphosphate <=> Precursor Z. (8S)-3',8-Cyclo-7,8-dihydroguanosine 5'-triphosphate + H2O <=> Precursor Z + Diphosphate (R11372, EC 4.6.1.17). Catalysed by cyclic pyranopterin monophosphate synthase: Caka_0334.
3. Precursor Z <=> Molybdopterin. Precursor Z + 2 Thiocarboxy-[sulfur-carrier protein] <=> Molybdopterin + 2 Sulfur-carrier protein (R09395, EC 2.8.1.12). Catalysed by molybdopterin synthase catalytic subunit: Caka_0858.
4. Molybdopterin <=> Adenylated molybdopterin. Reaction R09726. No gene is listed for this step.
5. Adenylated molybdopterin <=> Molybdoenzyme molybdenum cofactor. Adenylated molybdopterin + Molybdate <=> Molybdoenzyme molybdenum cofactor + AMP + H2O (R09735, EC 2.10.1.1). Catalysed by molybdopterin molybdotransferase: Caka_0336.

[Reaction sequence 55 (genes listed for only part of it)]
1. D-Fructose 6-phosphate <=> D-Glucosamine 6-phosphate. L-Glutamine + D-Fructose 6-phosphate <=> L-Glutamate + D-Glucosamine 6-phosphate (R00768, EC 2.6.1.16). Catalysed by glutamine---fructose-6-phosphate transaminase (isomerizing): Caka_2459.
2. D-Glucosamine 6-phosphate <=> alpha-D-Glucosamine 1-phosphate. alpha-D-Glucosamine 1-phosphate <=> D-Glucosamine 6-phosphate (R02060, EC 5.4.2.10). Catalysed by phosphoglucosamine mutase: Caka_2955.
3. alpha-D-Glucosamine 1-phosphate <=> N-Acetyl-alpha-D-glucosamine 1-phosphate. Acetyl-CoA + alpha-D-Glucosamine 1-phosphate <=> CoA + N-Acetyl-alpha-D-glucosamine 1-phosphate (R05332, EC 2.3.1.157). Catalysed by glucosamine-1-phosphate N-acetyltransferase: Caka_1053.
4. N-Acetyl-alpha-D-glucosamine 1-phosphate <=> UDP-N-acetyl-alpha-D-glucosamine. Reaction R00416. No gene is listed for this step.
5. UDP-N-acetyl-alpha-D-glucosamine <=> UDP-N-acetyl-3-(1-carboxyvinyl)-D-glucosamine. Phosphoenolpyruvate + UDP-N-acetyl-alpha-D-glucosamine <=> UDP-N-acetyl-3-(1-carboxyvinyl)-D-glucosamine + Orthophosphate (R00660, EC 2.5.1.7). Catalysed by UDP-N-acetylglucosamine 1-carboxyvinyltransferase: Caka_1954.
6. UDP-N-acetyl-3-(1-carboxyvinyl)-D-glucosamine <=> UDP-N-acetylmuramate. Reaction R03191 or R03192. No gene is listed for this step.

[Reaction sequence 56]
1. Dimethylallyl diphosphate + Isopentenyl diphosphate <=> Geranyl diphosphate. Dimethylallyl diphosphate + Isopentenyl diphosphate <=> Diphosphate + Geranyl diphosphate (R01658, EC 2.5.1.1). Catalysed by geranylgeranyl diphosphate synthase, type II: Caka_1126.
2. Geranyl diphosphate + Isopentenyl diphosphate <=> trans,trans-Farnesyl diphosphate. Geranyl diphosphate + Isopentenyl diphosphate <=> Diphosphate + trans,trans-Farnesyl diphosphate (R02003, EC 2.5.1.10). Catalysed by geranylgeranyl diphosphate synthase, type II: Caka_1126.
3. trans,trans-Farnesyl diphosphate + Isopentenyl diphosphate <=> Geranylgeranyl diphosphate. trans,trans-Farnesyl diphosphate + Isopentenyl diphosphate <=> Diphosphate + Geranylgeranyl diphosphate (R02061, EC 2.5.1.29). Catalysed by geranylgeranyl diphosphate synthase, type II: Caka_1126.

[Reaction sequence 57 (genes listed for only part of it)]
1. L-Methionine <=> S-Adenosyl-L-methionine. Orthophosphate + Diphosphate + S-Adenosyl-L-methionine <=> ATP + L-Methionine + H2O (R00177, EC 2.5.1.6). Catalysed by S-adenosylmethionine synthetase: Caka_0788.
2. S-Adenosyl-L-methionine <=> S-Adenosyl-L-homocysteine. S-Adenosyl-L-methionine + DNA cytosine <=> S-Adenosyl-L-homocysteine + 5-Methylcytosine in DNA (R04858, EC 2.1.1.37). Catalysed by DNA (cytosine-5)-methyltransferase 1: Caka_2727.
3. S-Adenosyl-L-homocysteine <=> L-Homocysteine. S-Adenosyl-L-homocysteine + H2O <=> Adenosine + L-Homocysteine (R00192, EC 3.13.2.1). Catalysed by adenosylhomocysteinase: Caka_0786.
4. L-Serine + L-Homocysteine <=> L-Cystathionine. Reaction R01290. No gene is listed for this step.

[Reaction sequence 58 (genes listed for only part of it)]
1. D-Ribulose 5-phosphate <=> D-Arabinose 5-phosphate. D-Arabinose 5-phosphate <=> D-Ribulose 5-phosphate (R01530, EC 5.3.1.13). Catalysed by arabinose-5-phosphate isomerase: Caka_2350.
2. D-Arabinose 5-phosphate <=> 3-Deoxy-D-manno-octulosonate 8-phosphate. 3-Deoxy-D-manno-octulosonate 8-phosphate + Orthophosphate <=> Phosphoenolpyruvate + D-Arabinose 5-phosphate + H2O (R03254, EC 2.5.1.55). Catalysed by 2-dehydro-3-deoxyphosphooctonate aldolase (KDO 8-P synthase): Caka_1819.
3. 3-Deoxy-D-manno-octulosonate 8-phosphate <=> 3-Deoxy-D-manno-octulosonate. Reaction R03350. No gene is listed for this step.
4. 3-Deoxy-D-manno-octulosonate <=> CMP-3-deoxy-D-manno-octulosonate. CTP + 3-Deoxy-D-manno-octulosonate <=> Diphosphate + CMP-3-deoxy-D-manno-octulosonate (R03351, EC 2.7.7.38). Catalysed by 3-deoxy-manno-octulosonate cytidylyltransferase (CMP-KDO synthetase): Caka_1858.

[Reaction sequence 59 (genes listed for only part of it)]
1. Tetrahydrofolate <=> 5,10-Methylenetetrahydrofolate. 5,10-Methylenetetrahydrofolate + Glycine + H2O <=> Tetrahydrofolate + L-Serine (R00945, EC 2.1.2.1). Catalysed by glycine hydroxymethyltransferase: Caka_2407.
2. 5,10-Methylenetetrahydrofolate <=> 5,10-Methenyltetrahydrofolate. 5,10-Methylenetetrahydrofolate + NADP+ <=> 5,10-Methenyltetrahydrofolate + NADPH (R01220, EC 1.5.1.5). Catalysed by methylenetetrahydrofolate dehydrogenase (NADP+) / methenyltetrahydrofolate cyclohydrolase: Caka_1322.
3. 5,10-Methenyltetrahydrofolate <=> 10-Formyltetrahydrofolate. 5,10-Methenyltetrahydrofolate + H2O <=> 10-Formyltetrahydrofolate + H+ (R01655, EC 3.5.4.9). Catalysed by methylenetetrahydrofolate dehydrogenase (NADP+) / methenyltetrahydrofolate cyclohydrolase: Caka_1322.
4. 10-Formyltetrahydrofolate <=> Tetrahydrofolate. Reaction R00943. No gene is listed for this step.

[Reaction sequence 60 (genes listed for only part of it)]
1. Pantothenate <=> D-4'-Phosphopantothenate. ATP + Pantothenate <=> ADP + D-4'-Phosphopantothenate (R03018, EC 2.7.1.33). Catalysed by type III pantothenate kinase: Caka_2114.
2. D-4'-Phosphopantothenate <=> (R)-4'-Phosphopantothenoyl-L-cysteine. Reaction R04230 or R04231. No gene is listed for this step.
3. (R)-4'-Phosphopantothenoyl-L-cysteine <=> Pantetheine 4'-phosphate. Reaction R03269. No gene is listed for this step.
4. Pantetheine 4'-phosphate <=> Dephospho-CoA. ATP + Pantetheine 4'-phosphate <=> Diphosphate + Dephospho-CoA (R03035, EC 2.7.7.3). Catalysed by pantetheine-phosphate adenylyltransferase: Caka_1192.
5. Dephospho-CoA <=> CoA. ATP + Dephospho-CoA <=> ADP + CoA (R00130, EC 2.7.1.24). Catalysed by dephospho-CoA kinase: Caka_1451.

[Reaction sequence 61 (genes listed for only part of it)]
1. Pyruvate <=> (R)-2-Methylmalate. Reaction R07399. No gene is listed for this step.
2. (R)-2-Methylmalate <=> 2-Methylmaleate. (R)-2-Methylmalate <=> 2-Methylmaleate + H2O (R03896, EC 4.2.1.35). Catalysed by 3-isopropylmalate/(R)-2-methylmalate dehydratase large subunit: Caka_2810; 3-isopropylmalate/(R)-2-methylmalate dehydratase small subunit: Caka_2811.
3. 2-Methylmaleate <=> D-erythro-3-Methylmalate. 2-Methylmaleate + H2O <=> D-erythro-3-Methylmalate (R03898, EC 4.2.1.35). Catalysed by 3-isopropylmalate/(R)-2-methylmalate dehydratase large subunit: Caka_2810; 3-isopropylmalate/(R)-2-methylmalate dehydratase small subunit: Caka_2811.
4. D-erythro-3-Methylmalate <=> 2-Oxobutanoate. 2-Oxobutanoate + CO2 + NADH + H+ <=> D-erythro-3-Methylmalate + NAD+ (R00994, EC 1.1.1.85). Catalysed by 3-isopropylmalate dehydrogenase: Caka_0187.

[Reaction sequence 62 (genes listed for only part of it)]
1. D-Galactose <=> alpha-D-Galactose (R10619, EC 5.1.3.3). Catalysed by aldose 1-epimerase: Caka_0808.
2. alpha-D-Galactose <=> alpha-D-Galactose 1-phosphate. ATP + alpha-D-Galactose <=> ADP + alpha-D-Galactose 1-phosphate (R01092, EC 2.7.1.6). Catalysed by galactokinase: Caka_0701.
3. alpha-D-Galactose 1-phosphate + UDP-glucose <=> UDP-alpha-D-galactose + D-Glucose 1-phosphate. Reaction R00955. No gene is listed for this step.
4. UDP-alpha-D-galactose <=> UDP-glucose. UDP-glucose <=> UDP-alpha-D-galactose (R00291, EC 5.1.3.2). Catalysed by UDP-glucose 4-epimerase: Caka_1849, Caka_2300.

[Reaction sequence 63 (genes listed for only part of it)]
1. 5-(2-Hydroxyethyl)-4-methylthiazole <=> 4-Methyl-5-(2-phosphooxyethyl)thiazole. Reaction R04448. No gene is listed for this step.
2. New starting compound: 4-Amino-5-hydroxymethyl-2-methylpyrimidine <=> 4-Amino-2-methyl-5-(phosphooxymethyl)pyrimidine. ATP + 4-Amino-5-hydroxymethyl-2-methylpyrimidine <=> ADP + 4-Amino-2-methyl-5-(phosphooxymethyl)pyrimidine (R03471, EC 2.7.1.49). Catalysed by hydroxymethylpyrimidine/phosphomethylpyrimidine kinase: Caka_2700.
3. 4-Amino-2-methyl-5-(phosphooxymethyl)pyrimidine <=> 4-Amino-5-hydroxymethyl-2-methylpyrimidine diphosphate. Reaction R04509 (Caka_2700), as in step 7 of reaction sequence 48.
4. 4-Amino-5-hydroxymethyl-2-methylpyrimidine diphosphate + 4-Methyl-5-(2-phosphooxyethyl)thiazole <=> Thiamin monophosphate. 4-Amino-5-hydroxymethyl-2-methylpyrimidine diphosphate + 4-Methyl-5-(2-phosphooxyethyl)thiazole <=> Diphosphate + Thiamin monophosphate (R03223, EC 2.5.1.3). Catalysed by thiamine-phosphate pyrophosphorylase: Caka_2694, Caka_2695.

[Reaction sequence 64 (genes listed for only part of it)]
1. D-Fructose 6-phosphate <=> D-Mannose 6-phosphate. D-Mannose 6-phosphate <=> D-Fructose 6-phosphate (R00772, EC 5.3.1.8). Catalysed by mannose-6-phosphate isomerase: Caka_2054.
2. D-Mannose 6-phosphate <=> D-Mannose 1-phosphate. Reaction R01818. No gene is listed for this step.
3. D-Mannose 1-phosphate <=> GDP-mannose. GTP + D-Mannose 1-phosphate <=> Diphosphate + GDP-mannose (R00885, EC 2.7.7.13). Catalysed by mannose-1-phosphate guanylyltransferase: Caka_2492.
4. GDP-mannose <=> GDP-4-dehydro-6-deoxy-D-mannose. Reaction R00888 (Caka_2418), as in step 1 of reaction sequence 35.
5. GDP-4-dehydro-6-deoxy-D-mannose <=> GDP-4-amino-4,6-dideoxy-alpha-D-mannose. Reaction R10460. No gene is listed for this step.

[Reaction sequence 65 (genes listed for only part of it)]
1. Triacylglycerol <=> 1,2-Diacyl-sn-glycerol. Triacylglycerol + H2O <=> 1,2-Diacyl-sn-glycerol + Fatty acid (R02250, EC 3.1.1.3). Catalysed by triacylglycerol lipase: Caka_0247.
2. 1,2-Diacyl-sn-glycerol <=> 1-Acylglycerol. 1,2-Diacyl-sn-glycerol + H2O <=> 1-Acylglycerol + Fatty acid (R02687, EC 3.1.1.3). Catalysed by triacylglycerol lipase: Caka_0247.
3. 1-Acylglycerol <=> Glycerol. Reaction R01351. No gene is listed for this step.

[Reaction sequence 66 (genes listed for only part of it)]
1. Propanoyl-CoA <=> (S)-Methylmalonyl-CoA. Reaction R01859. No gene is listed for this step.
2. (S)-Methylmalonyl-CoA <=> (R)-Methylmalonyl-CoA. (R)-Methylmalonyl-CoA <=> (S)-Methylmalonyl-CoA (R02765, EC 5.1.99.1). Catalysed by methylmalonyl-CoA/ethylmalonyl-CoA epimerase: Caka_0800.
3. (R)-Methylmalonyl-CoA <=> Succinyl-CoA (R00833, EC 5.4.99.2). Catalysed by methylmalonyl-CoA mutase: Caka_0801, Caka_0802.

[Reaction sequence 67 (genes listed for only part of it)]
1. GMP <=> Guanosine. GMP + H2O <=> Guanosine + Orthophosphate (R01227, EC 3.1.3.5). Catalysed by 5'/3'-nucleotidase: Caka_2409.
2. Guanosine <=> Guanine. Guanosine + Orthophosphate <=> Guanine + alpha-D-Ribose 1-phosphate (R02147, EC 2.4.2.1). Catalysed by purine-nucleoside phosphorylase: Caka_3028; purine/pyrimidine-nucleoside phosphorylase: Caka_2229.
3. Guanine <=> Xanthine. Reaction R01676. No gene is listed for this step.
4. Xanthine <=> Urate. Reaction R02103 or R02107. No gene is listed for this step.

[Reaction sequence 68 (genes listed for only part of it)]
1. D-Glucose 1-phosphate <=> CDP-glucose. CTP + D-Glucose 1-phosphate <=> Diphosphate + CDP-glucose (R00956, EC 2.7.7.33). Catalysed by glucose-1-phosphate cytidylyltransferase: Caka_0400.
2. CDP-glucose <=> CDP-4-dehydro-6-deoxy-D-glucose. CDP-glucose <=> CDP-4-dehydro-6-deoxy-D-glucose + H2O (R02426, EC 4.2.1.45). Catalysed by CDP-glucose 4,6-dehydratase: Caka_0401.
3. CDP-4-dehydro-6-deoxy-D-glucose <=> CDP-4-dehydro-3,6-dideoxy-D-glucose. Reaction R03391 or R03392. No gene is listed for this step.
4. CDP-4-dehydro-3,6-dideoxy-D-glucose <=> CDP-abequose. Reaction R08711. No gene is listed for this step.

[Reaction sequence 69 (genes listed for only part of it)]
1. D-Glucose 1-phosphate <=> dTDP-glucose. Reaction R02328. No gene is listed for this step.
2. dTDP-glucose <=> dTDP-4-oxo-6-deoxy-D-glucose. dTDP-glucose <=> dTDP-4-oxo-6-deoxy-D-glucose + H2O (R06513, EC 4.2.1.46). Catalysed by dTDP-glucose 4,6-dehydratase: Caka_2554.
3. dTDP-4-oxo-6-deoxy-D-glucose <=> dTDP-4-dehydro-beta-L-rhamnose (R06514, EC 5.1.3.13). Catalysed by dTDP-4-dehydrorhamnose 3,5-epimerase: Caka_0402.
4. dTDP-4-dehydro-beta-L-rhamnose <=> dTDP-6-deoxy-beta-L-talose. Reaction R10190 or R02776. No gene is listed for this step.

[Further reactions]
2-Hydroxy-2,4-pentadienoate <=> 4-Hydroxy-2-oxopentanoate. 2-Hydroxy-2,4-pentadienoate + H2O <=> 4-Hydroxy-2-oxopentanoate (R02601, EC 4.2.1.80). Catalysed by 2-keto-4-pentenoate hydratase: Caka_0966.

The pathway described above: Metabolic pathways - Coraliomargarita akajimensis
KEGG pathway caa01100
